One subsystem of Path2Models BMID000000141808, a genome-scale metabolic model of Mycoplasma genitalium (strain ATCC 33530 / G-37 / NCTC 10195): 14 reactions and 17 genes.
The model assigns no subsystems; reactions are grouped by the KEGG pathway of their KEGG reaction, so a group may be only a fragment of its pathway. Arrows are two-way because the pipeline did not curate directions.

1. D-fructose-1,6-bisphosphate D-glyceraldehyde-3-phosphate-lyase (glycerone-phosphate-forming), EC 4.1.2.13
   D-fructofuranose 1,6-bisphosphate(4-) <=> D-glyceraldehyde 3-phosphate + glycerone phosphate  (intracellular)
   Genes: MG_023 or MetaCyc_GH2R_23_MONOMER

2. 2-deoxy-D-ribose-5-phosphate acetaldehyde-lyase (D-glyceraldehyde-3-phosphate-forming), EC 4.1.2.4
   D-glyceraldehyde 3-phosphate + acetaldehyde <=> 2-deoxy-D-ribofuranose 5-phosphate(2-)  (intracellular)
   Genes: MG_050 or MetaCyc_GH2R_50_MONOMER

3. 2-deoxy-D-ribose 1-phosphate 1,5-phosphomutase, EC 5.4.2.7
   2-deoxy-alpha-D-ribose 1-phosphate(2-) <=> 2-deoxy-D-ribofuranose 5-phosphate(2-)  (intracellular)
   Genes: MetaCyc_GH2R_53_MONOMER

4. Sedoheptulose-7-phosphate:D-glyceraldehyde-3-phosphate glycolaldehyde transferase, EC 2.2.1.1
   sedoheptulose 7-phosphate(2-) + D-glyceraldehyde 3-phosphate <=> D-xylulose 5-phosphate(2-) + D-ribose 5-phosphate  (intracellular)
   Genes: MG_066 or MetaCyc_GH2R_69_MONOMER

5. ATP:D-ribose-5-phosphate diphosphotransferase, EC 2.7.6.1
   H(+) + AMP + 5-phosphoribosyl diphosphate <=> ATP + D-ribose 5-phosphate  (intracellular)
   Genes: MG_058 or MetaCyc_GH2R_60_MONOMER

6. D-ribose-5-phosphate aldose-ketose-isomerase, EC 5.3.1.20, 5.3.1.6
   D-ribulose 5-phosphate(2-) <=> D-ribose 5-phosphate  (intracellular)
   Genes: MG_396 or MetaCyc_GH2R_453_MONOMER

7. D-Ribulose-5-phosphate 3-epimerase, EC 5.1.3.1
   D-xylulose 5-phosphate(2-) <=> D-ribulose 5-phosphate(2-)  (intracellular)
   Genes: MG_112 or MetaCyc_GH2R_116_MONOMER

8. D-Fructose 6-phosphate:D-glyceraldehyde-3-phosphate glycolaldehyde transferase, EC 2.2.1.1
   D-xylulose 5-phosphate(2-) + D-erythrose 4-phosphate(2-) <=> D-glyceraldehyde 3-phosphate + beta-D-fructofuranose 6-phosphate(2-)  (intracellular)
   Genes: MG_066 or MetaCyc_GH2R_69_MONOMER

9. sedoheptulose-7-phosphate:D-glyceraldehyde-3-phosphate glyceronetransferase, EC 2.2.1.2
   D-erythrose 4-phosphate(2-) + beta-D-fructofuranose 6-phosphate(2-) <=> sedoheptulose 7-phosphate(2-) + D-glyceraldehyde 3-phosphate  (intracellular)

10. ATP:D-fructose-6-phosphate 1-phosphotransferase, EC 2.7.1.11
   H(+) + D-fructofuranose 1,6-bisphosphate(4-) + ADP <=> ATP + beta-D-fructofuranose 6-phosphate(2-)  (intracellular)
   Genes: MG_215 or MetaCyc_GH2R_227_MONOMER

11. alpha-D-Glucose 6-phosphate ketol-isomerase, EC 5.3.1.9
   beta-D-fructofuranose 6-phosphate(2-) <=> alpha-D-glucose 6-phosphate(2-)  (intracellular)
   Genes: MG_111 or MetaCyc_GH2R_115_MONOMER

12. alpha-D-Glucose 6-phosphate ketol-isomerase, EC 5.1.3.15, 5.3.1.9
   alpha-D-glucose 6-phosphate(2-) <=> beta-D-glucose 6-phosphate(2-)  (intracellular)
   Genes: MG_111

13. D-Fructose-1,6-bisphosphate 1-phosphohydrolase, EC 3.1.3.11
   H2O + D-fructofuranose 1,6-bisphosphate(4-) <=> beta-D-fructofuranose 6-phosphate(2-) + phosphate  (intracellular)
   Genes: MG_215

14. ADP:D-fructose-6-phosphate 1-phosphotransferase, EC 2.7.1.146
   H(+) + AMP + D-fructofuranose 1,6-bisphosphate(4-) <=> ADP + beta-D-fructofuranose 6-phosphate(2-)  (intracellular)
   Genes: MG_215

Subsystem: Pentose phosphate pathway